Nucleotides in Faecalitalea cylindroides T2 87
Subsystem of EMBL GEMs Faecalitalea cylindroides T2 87, a genome-scale metabolic model of Faecalitalea cylindroides T2 87. It holds 3 reactions and 1 gene.
The model file names no subsystems; reactions are grouped by the subsystem or pathway that their identifiers have in BiGG, VMH, KEGG or MetaCyc, so a group may be only a fragment of its pathway.

reaction | equation | compartment | EC | gene rule | PMID
ADKd: Adenylate kinase (d form) | DAMP + DATP <=> 2 DADP | cytosol | - | WP_015535549.1 | -
CPK1: Adenylate kinase | CMP + CTP <=> 2 CDP | cytosol | - | - | -
CYTK2_1: Adenylate kinase | CTP + DCMP <=> CDP + DCDP | cytosol | - | - | -